Cardiolipin Biosynthesis CL(i-13:0/i-13:0/i-18:0/i-24:0) (SMP0057439, PW058360)

Organism: Homo sapiens
Category: Disease

Reactions
1. NADH + Dihydroxyacetone phosphate + Hydrogen Ion => NAD + Glycerol 3-phosphate; catalysed by Glycerol-3-phosphate dehydrogenase [NAD(+)], cytoplasmic (GPD1)
2. Isotridecanoyl-CoA + Glycerol 3-phosphate => Coenzyme A + LPA(i-13:0/0:0); catalysed by Glycerol-3-phosphate acyltransferase 1, mitochondrial (GPAM)
3. LPA(i-13:0/0:0) + Isotridecanoyl-CoA => Coenzyme A + PA(i-13:0/i-13:0); catalysed by 1-acyl-sn-glycerol-3-phosphate acyltransferase epsilon (AGPAT5)
4. Cytidine triphosphate + PA(i-13:0/i-13:0) => CDP-DG(i-13:0/i-13:0) + Pyrophosphate; catalysed by Phosphatidate cytidylyltransferase 2 (CDS2); EC 2.7.7.41
5. CDP-DG(i-13:0/i-13:0) + Glycerol 3-phosphate => Cytidine monophosphate + PGP(i-13:0/i-13:0); catalysed by CDP-diacylglycerol--glycerol-3-phosphate 3-phosphatidyltransferase, mitochondrial (PGS1); EC 2.7.8.5
6. Water + PGP(i-13:0/i-13:0) => Phosphate + PG(i-13:0/i-13:0); catalysed by Phosphatidylglycerophosphatase and protein-tyrosine phosphatase 1 (PTPMT1)
7. CDP-DG(i-18:0/i-24:0) + PG(i-13:0/i-13:0) => Cytidine monophosphate + CL(i-13:0/i-13:0/i-18:0/i-24:0); catalysed by Cardiolipin synthase (CRLS1)

Linked pathways
Glycolysis via Dihydroxyacetone phosphate

Proteins
Phosphatidate cytidylyltransferase 2 (CDS2, O95674); Cardiolipin synthase (CRLS1, Q9UJA2); CDP-diacylglycerol--glycerol-3-phosphate 3-phosphatidyltransferase, mitochondrial (PGS1, Q32NB8); Glycerol-3-phosphate acyltransferase 1, mitochondrial (GPAM, Q9HCL2); Glycerol-3-phosphate dehydrogenase [NAD(+)], cytoplasmic (GPD1, P21695); Phosphatidylglycerophosphatase and protein-tyrosine phosphatase 1 (PTPMT1, Q8WUK0); 1-acyl-sn-glycerol-3-phosphate acyltransferase epsilon (AGPAT5, Q9NUQ2)

Metabolites
CDP-DG(i-13:0/i-13:0); CDP-DG(i-18:0/i-24:0); CL(i-13:0/i-13:0/i-18:0/i-24:0); Coenzyme A; Cytidine monophosphate; Cytidine triphosphate; Dihydroxyacetone phosphate; Glycerol 3-phosphate; Hydrogen Ion; Isotridecanoyl-CoA; LPA(i-13:0/0:0); NAD; NADH; PA(i-13:0/i-13:0); PG(i-13:0/i-13:0); PGP(i-13:0/i-13:0); Phosphate; Pyrophosphate; Water

Summary
Cardiolipin (CL) is an important component of the inner mitochondrial membrane where it constitutes about 20% of the total lipid composition. It is essential for the optimal function of numerous enzymes that are involved in mitochondrial energy metabolism. (Wikipedia) Cardiolipin biosynthesis occurs mainly in the mitochondria, but there also exists an alternative synthesis route for CDP-diacylglycerol that takes place in the endoplasmic reticulum. This second route may supplement this pathway. All membrane-localized enzymes are coloured dark green in the image. First, dihydroxyacetone phosphate (or glycerone phosphate) from glycolysis is used by the cytosolic enzyme glycerol-3-phosphate dehydrogenase [NAD(+)] to synthesize sn-glycerol 3-phosphate. Second, the mitochondrial outer membrane enzyme glycerol-3-phosphate acyltransferase esterifies an acyl-group to the sn-1 position of sn-glycerol 3-phosphate to form 1-acyl-sn-glycerol 3-phosphate (lysophosphatidic acid or LPA). Third, the enzyme 1-acyl-sn-glycerol-3-phosphate acyltransferase converts LPA into phosphatidic acid (PA or 1,2-diacyl-sn-glycerol 3-phosphate) by esterifying an acyl-group to the sn-2 position of the glycerol backbone. PA is then transferred to the inner mitochondrial membrane to continue cardiolipin synthesis. Fourth, magnesium-dependent phosphatidate cytidylyltransferase catalyzes the conversion of PA into CDP-diacylglycerol. Fifth, CDP-diacylglycerol--glycerol-3-phosphate 3-phosphatidyltransferase synthesizes phosphatidylglycerophosphate (PGP). Sixth, phosphatidylglycerophosphatase and protein-tyrosine phosphatase dephosphorylates PGP to form phosphatidylglycerol (PG). Last, cardiolipin synthase catalyzes the synthesis of cardiolipin by transferring a phosphatidyl group from a second CDP-diacylglycerol to PG. It requires a divalent metal cation cofactor. Newly synthesized cardiolipins undergo remodeling, a process carried out by the enzyme tafazzin. A mutated tafazzin gene disrupts this post-synthetic remodeling and causes Barth syndrome (BTHS), an X-linked human disease (PMID: 16973164). BTHS patients seem to lack acyl specificity and consequently, many potential cardiolipin species can exist (PMID: 16226238).

References
PMID 16678169, PMID 21173190, PMID 22409430, PMID 18238778, PMID 16460752, PMID 24549054, PMID 7772607, PMID 14702039, PMID 17974005